1965572.0 (lanl/friendlyNets): Ubiquinone and other terpenoid-quinone biosynthesis
Organism: Pseudoflavonifractor sp. An176
11 reactions and 5 genes.
The model file names no subsystems; reactions are grouped by the subsystem or pathway that their identifiers have in BiGG, VMH, KEGG or MetaCyc, so a group may be only a fragment of its pathway.

reaction | equation | compartment | EC | gene rule | PMID
rxn00527_c0: L-Tyrosine:2-oxoglutarate aminotransferase | 2-Oxoglutarate + L-Tyrosine <-> L-Glutamate + p-hydroxyphenylpyruvate | cytosol | 2.6.1.1, 2.6.1.5, 2.6.1.57 | WP_158096750.1 or WP_204221565.1 or WP_087232817.1 or WP_087230109.1 or WP_087233919.1 | -
rxn00966_c0: chorismate pyruvate-lyase (4-hydroxybenzoate-forming) | Chorismate -> 4-Hydroxybenzoate + Pyruvate | cytosol | 4.1.3.40 | - | -
rxn03893_c0: all-trans-octaprenyl-diphosphate:4-hydroxybenzoate 3-octaprenyltransferase | 4-Hydroxybenzoate + Farnesylfarnesylgeraniol -> 3-Octaprenyl-4-hydroxybenzoate + PPi + H+ | cytosol | 2.5.1.-, 2.5.1.39 | - | -
rxn01258_c0: Chorismate hydroxymutase | Chorismate -> Isochorismate | cytosol | 5.4.4.2, 5.4.99.6 | - | -
rxn11702_c0: 2-succinyl-5-enolpyruvyl-6-hydroxy-3-cyclohexene-1-carboxylate synthase | Isochorismate + 2-Oxoglutarate + H+ -> CO2 + 2-Succinyl-5-enolpyruvyl-6-hydroxy-3-cyclohexene-1-carboxylate | cytosol | 2.2.1.9 | - | -
rxn11703_c0: 2-succinyl-6-hydroxy-2,4-cyclohexadiene-1-carboxylate synthase | 2-Succinyl-5-enolpyruvyl-6-hydroxy-3-cyclohexene-1-carboxylate -> SHCHC + Pyruvate | cytosol | 4.2.99.20 | - | -
rxn02832_c0: (1R,6R)-6-hydroxy-2-succinylcyclohexa-2,4-diene-1-carboxylate hydrolyase (2-succinylbenzoate-forming) | SHCHC -> H2O + Succinylbenzoate | cytosol | 4.2.1.113 | - | -
rxn02831_c0: O-Succinylbenzoate:CoA ligase (AMP-forming) | Succinylbenzoate + ATP + CoA -> PPi + AMP + H+ + Succinylbenzoyl-CoA | cytosol | 6.2.1.26 | - | -
rxn03396_c0: rxn03396 | 2-Octaprenyl-6-methoxyphenol + NADPH + O2 -> H2O + NADP + H+ + 2-Octaprenyl-6-methoxy-1,4-benzoquinone | cytosol | 1.14.13.- | - | -
rxn03397_c0 | 2-Octaprenyl-6-methoxy-1,4-benzoquinone + S-Adenosyl-L-methionine -> 2-Octaprenyl-3-methyl-6-methoxy-1,4-benzoquinone + S-Adenosyl-homocysteine + H+ | cytosol | 2.1.1.201 | - | -
rxn04139_c0: 2-Octaprenyl-3-methyl-6-methoxy-1,4-benzoquinone ,NADPH2:oxygen oxidoreductase | NADPH + O2 + H+ + 2-Octaprenyl-3-methyl-6-methoxy-1,4-benzoquinone -> 2-Octaprenyl-3-methyl-5-hydroxy-6-methoxy-1,4-benzoquinone + H2O + NADP | cytosol | 1.14.13.- | - | -

Genes: WP_158096750.1, WP_204221565.1, WP_087232817.1, WP_087230109.1, WP_087233919.1